# Cardiolipin Biosynthesis CL(18:0/18:4(6Z,9Z,12Z,15Z)/18:1(9Z)/16:0) (SMP0290228)

Organism: Mus musculus
Category: Metabolite Pathway / Metabolic

## Reactions among these elements
1. Dihydroxyacetone phosphate + NADH => Glycerol 3-phosphate + NAD; enzyme: Glycerol-3-phosphate dehydrogenase [NAD(+)], cytoplasmic (Gpd1)
2. LysoPA(18:0/0:0) + Stearidonoyl-CoA => Coenzyme A + PA(18:0/18:4(6Z,9Z,12Z,15Z)); enzyme: 1-Acyl-sn-glycerol-3-phosphate acyltransferase epsilon

## Proteins
Glycerol-3-phosphate dehydrogenase [NAD(+)], cytoplasmic (Gpd1, P13707); Glycerol-3-phosphate dehydrogenase [NAD(+)], cytoplasmic (Gpd1, Q5DTS5); 1-Acyl-sn-glycerol-3-phosphate acyltransferase epsilon (Agpat5, Q9D1E8); 1-acyl-sn-glycerol-3-phosphate acyltransferase epsilon (Agpat5, Q8CGN6); Phosphatidate cytidylyltransferase 2 (Cds2, Q99L43); Phosphatidate cytidylyltransferase 2 (Cds2, Q6NSU1); CDP-diacylglycerol--glycerol-3-phosphate 3-phosphatidyltransferase, mitochondrial (Pgs1, Q8BHF7); CDP-diacylglycerol--glycerol-3-phosphate 3-phosphatidyltransferase, mitochondrial (Pgs1, Q8R4R7); Phosphatidylglycerophosphatase and protein-tyrosine phosphatase 1 (Ptpmt1, Q66GT5); Phosphatidylglycerophosphatase and protein-tyrosine phosphatase 1 (Ptpmt1, Q9D622); Glycerol-3-phosphate acyltransferase; Cardiolipin synthase

## Genes in the diagram
Gpam, Crls1

## Metabolites
CDP-DG(18:1(9Z)/16:0); Coenzyme A; Cytidine monophosphate; Cytidine triphosphate; Dihydroxyacetone phosphate; Glycerol 3-phosphate; Heptadecanoyl-CoA; Hydrogen Ion; LysoPA(18:0/0:0); NAD; NADH; PA(18:0/18:4(6Z,9Z,12Z,15Z)); PG(16:0/16:0); Phosphate; Pyrophosphate; Stearidonoyl-CoA; Water

## Summary
Cardiolipin (CL) is an important component of the inner mitochondrial membrane where it constitutes about 20% of the total lipid composition. It is essential for the optimal function of numerous enzymes that are involved in mitochondrial energy metabolism (Wikipedia). Cardiolipin biosynthesis occurs mainly in the mitochondria, but there also exists an alternative synthesis route for CDP-diacylglycerol that takes place in the endoplasmic reticulum. This second route may supplement this pathway. All membrane-localized enzymes are coloured dark green in the image. First, dihydroxyacetone phosphate (or glycerone phosphate) from glycolysis is used by the cytosolic enzyme glycerol-3-phosphate dehydrogenase [NAD(+)] to synthesize sn-glycerol 3-phosphate. Second, the mitochondrial outer membrane enzyme glycerol-3-phosphate acyltransferase esterifies an acyl-group to the sn-1 position of sn-glycerol 3-phosphate to form 1-acyl-sn-glycerol 3-phosphate (lysophosphatidic acid or LPA). Third, the enzyme 1-acyl-sn-glycerol-3-phosphate acyltransferase converts LPA into phosphatidic acid (PA or 1,2-diacyl-sn-glycerol 3-phosphate) by esterifying an acyl-group to the sn-2 position of the glycerol backbone. PA is then transferred to the inner mitochondrial membrane to continue cardiolipin synthesis. Fourth, magnesium-dependent phosphatidate cytidylyltransferase catalyzes the conversion of PA into CDP-diacylglycerol. Fifth, CDP-diacylglycerol--glycerol-3-phosphate 3-phosphatidyltransferase synthesizes phosphatidylglycerophosphate (PGP). Sixth, phosphatidylglycerophosphatase and protein-tyrosine phosphatase dephosphorylates PGP to form phosphatidylglycerol (PG). Last, cardiolipin synthase catalyzes the synthesis of cardiolipin by transferring a phosphatidyl group from a second CDP-diacylglycerol to PG. It requires a divalent metal cation cofactor.

## References
PMID 3027100, PMID 3755721, PMID 3015943, PMID 1721057, PMID 16682971, PMID 16141072